De Novo Triacylglycerol Biosynthesis TG(i-24:0/15:0/18:0) (SMP0104423, PW105463)

Organism: Mus musculus
Category: Metabolic

Summary
A triglyceride (TG, triacylglycerol, TAG, or triacylglyceride) is an ester derived from glycerol and three fatty acids. Triglycerides are the main constituents of body fat in humans and other animals, as well as vegetable fat. They are also present in the blood to enable the bidirectional transference of adipose fat and blood glucose from the liver, and are a major component of human skin oils (Wikipedia). De novo biosynthesis of triglycerides is also known as the phosphatidic acid pathway, and it is mainly associated with the liver and adipose tissue. All membrane-localized enzymes are coloured dark green in the image. First, dihydroxyacetone phosphate (or glycerone phosphate) from glycolysis is used by the cytosolic enzyme glycerol-3-phosphate dehydrogenase [NAD(+)] to synthesize sn-glycerol 3-phosphate. Second, the mitochondrial outer membrane enzyme glycerol-3-phosphate acyltransferase esterifies an acyl-group to the sn-1 position of sn-glycerol 3-phosphate to form 1-acyl-sn-glycerol 3-phosphate (lysophosphatidic acid or LPA). The next three steps are localized to the endoplasmic reticulum membrane. The enzyme 1-acyl-sn-glycerol-3-phosphate acyltransferase converts LPA into phosphatidic acid (1,2-diacyl-sn-glycerol 3-phosphate) by esterifying an acyl-group to the sn-2 position of the glycerol backbone. Next, magnesium-dependent phosphatidate phosphatase catalyzes the conversion of phosphatidic acid into diacylglycerol. Last, the enzyme diacylglycerol O-acyltransferase synthesizes triacylglycerol from diacylglycerol and a fatty acyl-CoA.

Reactions and transport
1. NADH + Dihydroxyacetone phosphate + Hydrogen Ion => NAD + Glycerol 3-phosphate; catalysed by Glycerol-3-phosphate dehydrogenase [NAD(+)], cytoplasmic (Gpd1)
2. Isotetracosanoyl-CoA + Glycerol 3-phosphate => Coenzyme A + LPA(i-24:0/0:0); catalysed by Glycerol-3-phosphate acyltransferase 1, mitochondrial (Gpam)
3. Transport: LPA(i-24:0/0:0) [Mitochondrial Outer Membrane] => LPA(i-24:0/0:0) [Endoplasmic Reticulum Membrane]
4. Pentadecanoyl-CoA + LPA(i-24:0/0:0) => Coenzyme A + PA(i-24:0/15:0); catalysed by 1-acyl-sn-glycerol-3-phosphate acyltransferase beta (Agpat2)
5. Water + PA(i-24:0/15:0) => DG(i-24:0/15:0/0:0) + Phosphate; catalysed by Phosphatidate phosphatase LPIN1 (Lpin1)
6. Stearoyl-CoA + DG(i-24:0/15:0/0:0) => Coenzyme A + TG(i-24:0/15:0/18:0); catalysed by Diacylglycerol O-acyltransferase 1 (Dgat1)

Linked pathways
Glycolysis via Dihydroxyacetone phosphate

Proteins
Diacylglycerol O-acyltransferase 1 (Dgat1, Q9Z2A7); Glycerol-3-phosphate acyltransferase 1, mitochondrial (Gpam, Q61586); Phosphatidate phosphatase LPIN1 (Lpin1, Q91ZP3); 1-acyl-sn-glycerol-3-phosphate acyltransferase beta (Agpat2, Q8K3K7); Glycerol-3-phosphate dehydrogenase [NAD(+)], cytoplasmic (Gpd1, P13707)

Metabolites
Coenzyme A; DG(i-24:0/15:0/0:0); Dihydroxyacetone phosphate; Glycerol 3-phosphate; Hydrogen Ion; Isotetracosanoyl-CoA; LPA(i-24:0/0:0); NAD; NADH; PA(i-24:0/15:0); Pentadecanoyl-CoA; Phosphate; Stearoyl-CoA; TG(i-24:0/15:0/18:0); Water